One subsystem of bin_219 (David-Lee86/min-com-choc), a genome-scale metabolic model of an organism or community that the file does not name: 3 reactions and 3 genes.

reaction | equation | compartment | EC | gene rule | PMID
AMP:pyrophosphate phosphoribosyltransferase | adenine + 5-phospho-α-D-ribose 1-diphosphate → AMP + diphosphate | cytosol | - | bin_219_contig17_6001_6540_+ | -
Adenine aminohydrolase | H+ + H2O + adenine → ammonium + hypoxanthine | cytosol | - | (bin_219_contig42_40904_42019_-) or (bin_219_contig42_40323_40892_-) | -
IMP:pyrophosphate phosphoribosyltransferase | hypoxanthine + 5-phospho-α-D-ribose 1-diphosphate → IMP + diphosphate | cytosol | - | - | -

Genes: bin_219_contig17_6001_6540_+, bin_219_contig42_40904_42019_-, bin_219_contig42_40323_40892_-

Subsystem: adenine salvage